# Cardiolipin Biosynthesis CL(16:0/20:5(5Z,8Z,11Z,14Z,17Z)/20:3(11Z,14Z,17Z)/18:4(6Z,9Z,12Z,15Z)) (SMP0207665)

Organism: Homo sapiens
Category: Metabolite Pathway / Metabolic

## Summary
Cardiolipin (CL) is an important component of the inner mitochondrial membrane where it constitutes about 20% of the total lipid composition. It is essential for the optimal function of numerous enzymes that are involved in mitochondrial energy metabolism (Wikipedia). Cardiolipin biosynthesis occurs mainly in the mitochondria, but there also exists an alternative synthesis route for CDP-diacylglycerol that takes place in the endoplasmic reticulum. This second route may supplement this pathway. All membrane-localized enzymes are coloured dark green in the image. First, dihydroxyacetone phosphate (or glycerone phosphate) from glycolysis is used by the cytosolic enzyme glycerol-3-phosphate dehydrogenase [NAD(+)] to synthesize sn-glycerol 3-phosphate. Second, the mitochondrial outer membrane enzyme glycerol-3-phosphate acyltransferase esterifies an acyl-group to the sn-1 position of sn-glycerol 3-phosphate to form 1-acyl-sn-glycerol 3-phosphate (lysophosphatidic acid or LPA). Third, the enzyme 1-acyl-sn-glycerol-3-phosphate acyltransferase converts LPA into phosphatidic acid (PA or 1,2-diacyl-sn-glycerol 3-phosphate) by esterifying an acyl-group to the sn-2 position of the glycerol backbone. PA is then transferred to the inner mitochondrial membrane to continue cardiolipin synthesis. Fourth, magnesium-dependent phosphatidate cytidylyltransferase catalyzes the conversion of PA into CDP-diacylglycerol. Fifth, CDP-diacylglycerol--glycerol-3-phosphate 3-phosphatidyltransferase synthesizes phosphatidylglycerophosphate (PGP). Sixth, phosphatidylglycerophosphatase and protein-tyrosine phosphatase dephosphorylates PGP to form phosphatidylglycerol (PG). Last, cardiolipin synthase catalyzes the synthesis of cardiolipin by transferring a phosphatidyl group from a second CDP-diacylglycerol to PG. It requires a divalent metal cation cofactor.

## Reactions among these elements
1. Dihydroxyacetone phosphate + NADH => Glycerol 3-phosphate + NAD; enzyme: Glycerol-3-phosphate dehydrogenase [NAD(+)], cytoplasmic (GPD1)
2. CDP-DG(16:0/20:5(5Z,8Z,11Z,14Z,17Z)) + Glycerol 3-phosphate => PGP(16:0/20:5(5Z,8Z,11Z,14Z,17Z)) + Cytidine monophosphate; enzyme: CDP-diacylglycerol--glycerol-3-phosphate 3-phosphatidyltransferase, mitochondrial
3. LysoPA(16:0/0:0) + Eicosapentaenoyl-CoA => Coenzyme A + PA(16:0/20:5(5Z,8Z,11Z,14Z,17Z)); enzyme: 1-Acyl-sn-glycerol-3-phosphate acyltransferase epsilon

## Proteins
Glycerol-3-phosphate dehydrogenase [NAD(+)], cytoplasmic (GPD1, P21695); 1-Acyl-sn-glycerol-3-phosphate acyltransferase epsilon (AGPAT5, Q9NUQ2); Phosphatidate cytidylyltransferase 2 (CDS2, O95674); CDP-diacylglycerol--glycerol-3-phosphate 3-phosphatidyltransferase, mitochondrial (PGS1, Q32NB8); Phosphatidylglycerophosphatase and protein-tyrosine phosphatase 1 (PTPMT1, Q8WUK0); Cardiolipin synthase (CRLS1, Q9UJA2); Glycerol-3-phosphate acyltransferase

## Genes in the diagram
GPAM

## Metabolites
CDP-DG(16:0/20:5(5Z,8Z,11Z,14Z,17Z)); Coenzyme A; Cytidine monophosphate; Cytidine triphosphate; Dihydroxyacetone phosphate; Eicosapentaenoyl-CoA; Glycerol 3-phosphate; Hydrogen Ion; LysoPA(16:0/0:0); NAD; NADH; PA(16:0/20:5(5Z,8Z,11Z,14Z,17Z)); PG(16:0/16:0); PGP(16:0/20:5(5Z,8Z,11Z,14Z,17Z)); Phosphate; Pyrophosphate; Water

## References
PMID 16678169, PMID 21173190, PMID 22409430, PMID 16460752, PMID 24549054, PMID 7772607, PMID 14702039, PMID 17974005